One subsystem of 1055531.3 (emmamglass/PATHGENN), a genome-scale metabolic model of Helicobacter pylori Aklavik117: 3 reactions and 1 gene.
The model file names no subsystems; reactions are grouped by the subsystem or pathway that their identifiers have in BiGG, VMH, KEGG or MetaCyc, so a group may be only a fragment of its pathway.
Identifiers like hya:HY04AAS1_1631 are KEGG genes, often of other species, which seem to stand in for this genome's matching genes.

1. 2-phenyl-1,3-propanediol monocarbamate:NAD+ oxidoreductase, EC 1.1.1.1
   2-Phenyl-1,3-propanediol monocarbamate + NAD ⇌ 3-Carbamoyl-2-phenylpropionaldehyde + NADH + H+  (cytosol)
   Genes: hya:HY04AAS1_1631

2. 4-hydroxy-5-phenyltetrahydro-1,3-oxazin-2-one:NAD+ oxidoreductase, EC 1.1.1.1
   4-Hydroxy-5-phenyltetrahydro-1,3-oxazin-2-one + NAD → 5-Phenyl-1,3-oxazinane-2,4-dione + NADH + H+  (cytosol)
   Genes: hya:HY04AAS1_1631

3. alcophosphamide:NAD+ oxidoreductase, EC 1.1.1.1
   Aldophosphamide + NADH + H+ ⇌ Alcophosphamide + NAD  (cytosol)
   Genes: hya:HY04AAS1_1631

Subsystem: Drug metabolism - cytochrome P450